Pathway: Histidine metabolism - Aeromonas salmonicida O23A
KEGG pathway aeo00340
Organism: Aeromonas salmonicida O23A (Prokaryotes > Bacteria > other Gammaproteobacteria > Aeromonas)
The steps and any description are KEGG's general ones. This genome's genes are matched to them by orthology.
Class: Metabolism > Amino acid metabolism

## Histidine biosynthesis, PRPP => histidine (module M00026, complete in this genome)
1. 5-Phospho-alpha-D-ribose 1-diphosphate <=> 1-(5-Phospho-D-ribosyl)-ATP. 1-(5-Phospho-D-ribosyl)-ATP + Diphosphate <=> ATP + 5-Phospho-alpha-D-ribose 1-diphosphate (R01071, EC 2.4.2.17). Catalysed by ATP phosphoribosyltransferase: O23A_p1481.
2. 1-(5-Phospho-D-ribosyl)-ATP => Phosphoribosyl-AMP. 1-(5-Phospho-D-ribosyl)-ATP + H2O <=> Phosphoribosyl-AMP + Diphosphate (R04035, EC 3.6.1.31). Catalysed by phosphoribosyl-AMP cyclohydrolase / phosphoribosyl-ATP pyrophosphohydrolase: O23A_p1493.
3. Phosphoribosyl-AMP => 5-(5-Phospho-D-ribosylaminoformimino)-1-(5-phosphoribosyl)-imidazole-4-carboxamide. Phosphoribosyl-AMP + H2O <=> 5-(5-Phospho-D-ribosylaminoformimino)-1-(5-phosphoribosyl)-imidazole-4-carboxamide (R04037, EC 3.5.4.19). Catalysed by phosphoribosyl-AMP cyclohydrolase / phosphoribosyl-ATP pyrophosphohydrolase: O23A_p1493.
4. 5-(5-Phospho-D-ribosylaminoformimino)-1-(5-phosphoribosyl)-imidazole-4-carboxamide <=> N-(5'-Phospho-D-1'-ribulosylformimino)-5-amino-1-(5''-phospho-D-ribosyl)-4-imidazolecarboxamide (R04640, EC 5.3.1.16). Catalysed by phosphoribosylformimino-5-aminoimidazole carboxamide ribotide isomerase: O23A_p1488.
5. N-(5'-Phospho-D-1'-ribulosylformimino)-5-amino-1-(5''-phospho-D-ribosyl)-4-imidazolecarboxamide => D-erythro-1-(Imidazol-4-yl)glycerol 3-phosphate. N-(5'-Phospho-D-1'-ribulosylformimino)-5-amino-1-(5''-phospho-D-ribosyl)-4-imidazolecarboxamide + L-Glutamine <=> D-erythro-1-(Imidazol-4-yl)glycerol 3-phosphate + 1-(5'-Phosphoribosyl)-5-amino-4-imidazolecarboxamide + L-Glutamate (R04558, EC 4.3.2.10). Catalysed by imidazole glycerol-phosphate synthase subunit HisF: O23A_p1492; imidazole glycerol-phosphate synthase subunit HisH: O23A_p1487.
6. D-erythro-1-(Imidazol-4-yl)glycerol 3-phosphate => 3-(Imidazol-4-yl)-2-oxopropyl phosphate. D-erythro-1-(Imidazol-4-yl)glycerol 3-phosphate <=> 3-(Imidazol-4-yl)-2-oxopropyl phosphate + H2O (R03457, EC 4.2.1.19). Catalysed by imidazoleglycerol-phosphate dehydratase / histidinol-phosphatase: O23A_p1485.
7. 3-(Imidazol-4-yl)-2-oxopropyl phosphate <=> L-Histidinol phosphate. L-Histidinol phosphate + 2-Oxoglutarate <=> 3-(Imidazol-4-yl)-2-oxopropyl phosphate + L-Glutamate (R03243, EC 2.6.1.9). Catalysed by histidinol-phosphate aminotransferase: O23A_p1484.
8. L-Histidinol phosphate => L-Histidinol. L-Histidinol phosphate + H2O <=> L-Histidinol + Orthophosphate (R03013, EC 3.1.3.15). Catalysed by imidazoleglycerol-phosphate dehydratase / histidinol-phosphatase: O23A_p1485; histidinol-phosphatase: O23A_p3348.
9. L-Histidinol => L-Histidinal. L-Histidinol + NAD+ <=> L-Histidinal + NADH + H+ (R03012, EC 1.1.1.23). Catalysed by histidinol dehydrogenase: O23A_p1482.
10. L-Histidinal => L-Histidine. L-Histidinal + H2O + NAD+ <=> L-Histidine + NADH + H+ (R01163, EC 1.1.1.23). Catalysed by histidinol dehydrogenase: O23A_p1482.

## Histidine degradation, histidine => N-formiminoglutamate => glutamate (module M00045, complete in this genome)
1. L-Histidine => Urocanate. L-Histidine <=> Urocanate + Ammonia (R01168, EC 4.3.1.3). Catalysed by histidine ammonia-lyase: O23A_p0093, O23A_p4043.
2. Urocanate => 4-Imidazolone-5-propanoate. 4-Imidazolone-5-propanoate <=> Urocanate + H2O (R02914, EC 4.2.1.49). Catalysed by urocanate hydratase: O23A_p4042.
3. 4-Imidazolone-5-propanoate => N-Formimino-L-glutamate. 4-Imidazolone-5-propanoate + H2O <=> N-Formimino-L-glutamate (R02288, EC 3.5.2.7). Catalysed by imidazolonepropionase: O23A_p4040.
4. N-Formimino-L-glutamate => N-Formyl-L-glutamate. Reaction R02286. No gene is listed for this step.
5. N-Formyl-L-glutamate => L-Glutamate. Reaction R00525. No gene is listed for this step.
* Alternative to steps 4-5: N-Formimino-L-glutamate => L-Glutamate. N-Formimino-L-glutamate + H2O <=> L-Glutamate + Formamide (R02285, EC 3.5.3.8). Catalysed by formiminoglutamase: O23A_p4041.

## Further reactions
* L-Glutamate + L-Cysteine => gamma-L-Glutamyl-L-cysteine. ATP + L-Glutamate + L-Cysteine <=> ADP + Orthophosphate + gamma-L-Glutamyl-L-cysteine (R00894, EC 6.3.2.2). Catalysed by glutamate---cysteine ligase: O23A_p2879.
* L-Histidine => Histamine. L-Histidine <=> Histamine + CO2 (R01167, EC 4.1.1.22). Catalysed by histidine decarboxylase: O23A_p3640.

## Modules complete in this genome
* Histidine biosynthesis, PRPP => histidine (M00026)
* Histidine degradation, histidine => N-formiminoglutamate => glutamate (M00045)
